GCF_003459885.1 (pascalaldo/bigg_models_data): Transport, Inner Membrane
Organism: an organism or community that the file does not name
62 reactions and 61 genes.
The model file names no subsystems; reactions are grouped by the subsystem or pathway that their identifiers have in BiGG, VMH, KEGG or MetaCyc, so a group may be only a fragment of its pathway.

- 1,2-Diacyl-sn-glycerol (dihexadecanoyl, n-C16:0) [periplasm] => 1,2-Diacyl-sn-glycerol (dihexadecanoyl, n-C16:0) [cytosol]. 1,2 diacylglycerol transport via flipping (periplasm to cytoplasm, n-C16:0), no gene assigned.
- Acetaldehyde [periplasm] <=> Acetaldehyde [cytosol]. Acetaldehyde reversible transport (periplasm), spontaneous (no gene).
- Adenine [periplasm] + H+ [periplasm] => Adenine [cytosol] + H+ [cytosol]. Adenine transport via proton symport (reversible) (periplasm), encoded by CLOINNGCF_003459885_13060.
- 2-Aminoethylphosphonate [periplasm] + ATP [cytosol] + H2O [cytosol] => 2-Aminoethylphosphonate [cytosol] + ADP [cytosol] + H+ [cytosol] + Phosphate [cytosol]. AEP transport via ABC system periplasm, encoded by CLOINNGCF_003459885_17395 or (CLOINNGCF_003459885_04650 and CLOINNGCF_003459885_04655 and CLOINNGCF_003459885_10875).
- (2R,4S)-2-methyl-2,3,3,4-tetrahydroxytetrahydrofuran [cytosol] => (2R,4S)-2-methyl-2,3,3,4-tetrahydroxytetrahydrofuran [periplasm]. Quorum signal AI-2 exporter, encoded by CLOINNGCF_003459885_17700.
- D-Alanyl-D-alanine [periplasm] + ATP [cytosol] + H2O [cytosol] => ADP [cytosol] + D-Alanyl-D-alanine [cytosol] + H+ [cytosol] + Phosphate [cytosol]. D-alanyl-D-alanine (DalaDala) transport via ABC system (periplasm), encoded by CLOINNGCF_003459885_11625 or CLOINNGCF_003459885_11630 or (CLOINNGCF_003459885_11625 and CLOINNGCF_003459885_11630).
- L-Aspartate [periplasm] + ATP [cytosol] + H2O [cytosol] => ADP [cytosol] + L-Aspartate [cytosol] + H+ [cytosol] + Phosphate [cytosol]. L-aspartate transport via ABC system (periplasm) (EC 3.6.3.21), encoded by CLOINNGCF_003459885_21895.
- L-Aspartate [periplasm] + Succinate [cytosol] <=> L-Aspartate [cytosol] + Succinate [periplasm]. Succinate:aspartate antiporter (periplasm), encoded by CLOINNGCF_003459885_20575.
- Fumarate [periplasm] + Succinate [cytosol] <=> Fumarate [cytosol] + Succinate [periplasm]. Succinate:fumarate antiporter (periplasm), encoded by CLOINNGCF_003459885_20575.
- L-Malate [periplasm] + Succinate [cytosol] <=> L-Malate [cytosol] + Succinate [periplasm]. Succinate:malate antiporter (periplasm), encoded by CLOINNGCF_003459885_20575.
- ATP [cytosol] + Calcium [periplasm] + H2O [cytosol] => ADP [cytosol] + Calcium [cytosol] + H+ [cytosol] + Phosphate [cytosol]. Calcium transport via ABC system (periplasm) (EC 3.6.3.8), encoded by CLOINNGCF_003459885_03940.
- Cadmium [cytosol] + H+ [periplasm] + Potassium [periplasm] => Cadmium [periplasm] + H+ [cytosol] + Potassium [cytosol]. Cadmium (Cd+2) transport out via proton antiport (periplasm), encoded by CLOINNGCF_003459885_23650.
- Cellobiose [extracellular space] + Phosphoenolpyruvate [cytosol] => 6-Phospho-beta-D-glucosyl-(1,4)-D-glucose [cytosol] + Pyruvate [cytosol]. Cellobiose transport via PEPPyr PTS, encoded by CLOINNGCF_003459885_17010 or CLOINNGCF_003459885_18910 or (CLOINNGCF_003459885_05165 and CLOINNGCF_003459885_05175) or (CLOINNGCF_003459885_11655 and CLOINNGCF_003459885_20740) or (CLOINNGCF_003459885_11655 and CLOINNGCF_003459885_17005 and CLOINNGCF_003459885_20740) or (CLOINNGCF_003459885_11655 and CLOINNGCF_003459885_17005 and CLOINNGCF_003459885_17010 and CLOINNGCF_003459885_20740) or (CLOINNGCF_003459885_00420 and CLOINNGCF_003459885_05165 and CLOINNGCF_003459885_11655 and CLOINNGCF_003459885_17015 and CLOINNGCF_003459885_20740) or (CLOINNGCF_003459885_05165 and CLOINNGCF_003459885_05175 and CLOINNGCF_003459885_11655 and CLOINNGCF_003459885_17005 and CLOINNGCF_003459885_20740).
- CO2 [periplasm] <=> CO2 [cytosol]. CO2 transporter via diffusion (periplasm), spontaneous (no gene).
- Co2+ [cytosol] + H+ [periplasm] + Potassium [periplasm] => Co2+ [periplasm] + H+ [cytosol] + Potassium [cytosol]. Cobalt transport out via proton antiporter (periplasm), encoded by CLOINNGCF_003459885_23650.
- Carbon monoxide [periplasm] <=> Carbon monoxide [cytosol]. Co transport via diffusion (periplasm to cytosol), spontaneous (no gene).
- D-Alanine [periplasm] + ATP [cytosol] + H2O [cytosol] => ADP [cytosol] + D-Alanine [cytosol] + H+ [cytosol] + Phosphate [cytosol]. D-alanine transport via ABC peptide transporter, encoded by CLOINNGCF_003459885_08580.
- Ethanol [periplasm] <=> Ethanol [cytosol]. Ethanol reversible transport via diffusion (periplasm), spontaneous (no gene).
- FAD [cytosol] => FAD [periplasm]. FAD transporter, periplasm, encoded by CLOINNGCF_003459885_18365.
- Formaldehyde [periplasm] <=> Formaldehyde [cytosol]. Formaldehyde transport via diffusion (periplasm), spontaneous (no gene).
- Iron (Fe3+) [periplasm] + GTP [cytosol] + H2O [cytosol] => Iron (Fe3+) [cytosol] + GDP [cytosol] + H+ [cytosol] + Phosphate [cytosol]. Iron (III) transport via ABC system (GTP) (periplasm), encoded by CLOINNGCF_003459885_11420.
- FMN C17H19N4O9P [cytosol] => FMN C17H19N4O9P [periplasm]. FMN transporter, periplasm, encoded by CLOINNGCF_003459885_18365.
- D-Fructose [periplasm] + Phosphoenolpyruvate [cytosol] => D-Fructose 6-phosphate [cytosol] + Pyruvate [cytosol]. Fructose transport via PEP:Pyr PTS (f6p generating) (periplasm), encoded by CLOINNGCF_003459885_02865 and CLOINNGCF_003459885_20910.
- D-Fructose [periplasm] + Phosphoenolpyruvate [cytosol] => D-Fructose 1-phosphate [cytosol] + Pyruvate [cytosol]. D-fructose transport via PEP:Pyr PTS (periplasm), encoded by CLOINNGCF_003459885_08680 or (CLOINNGCF_003459885_08680 and CLOINNGCF_003459885_08810).
- Fumarate [periplasm] + 3 H+ [periplasm] => Fumarate [cytosol] + 3 H+ [cytosol]. Fumarate transport via proton symport (3 H) (periplasm), encoded by CLOINNGCF_003459885_20575.
- ATP [cytosol] + D-Galactose [periplasm] + H2O [cytosol] => ADP [cytosol] + D-Galactose [cytosol] + H+ [cytosol] + Phosphate [cytosol]. D-galactose transport via ABC system (periplasm) (EC 3.6.3.17), encoded by CLOINNGCF_003459885_08985 or (CLOINNGCF_003459885_08980 and CLOINNGCF_003459885_08985) or (CLOINNGCF_003459885_08985 and CLOINNGCF_003459885_14745).
- ATP [cytosol] + D-Glucose [periplasm] + H2O [cytosol] => ADP [cytosol] + D-Glucose [cytosol] + H+ [cytosol] + Phosphate [cytosol]. D-glucose transport via ABC system (periplasm) (EC 3.6.3.17), encoded by CLOINNGCF_003459885_04655 or CLOINNGCF_003459885_08985 or (CLOINNGCF_003459885_08980 and CLOINNGCF_003459885_08985) or (CLOINNGCF_003459885_08985 and CLOINNGCF_003459885_14745).
- D-Glucose [periplasm] + Phosphoenolpyruvate [cytosol] => D-Glucose 6-phosphate [cytosol] + Pyruvate [cytosol]. D-glucose transport via PEP:Pyr PTS (periplasm), encoded by CLOINNGCF_003459885_18920 or (CLOINNGCF_003459885_02865 and CLOINNGCF_003459885_20910).
- Glycerol [cytosol] <=> Glycerol [periplasm]. Glycerol transport via channel (periplasm), spontaneous (no gene).
- Guanine [periplasm] + H+ [periplasm] => Guanine [cytosol] + H+ [cytosol]. Guanine transport in via proton symport (periplasm), encoded by CLOINNGCF_003459885_22145.
- H2O [periplasm] <=> H2O [cytosol]. H2O transport via diffusion (periplasm), spontaneous (no gene).
- Hydrogen [periplasm] <=> Hydrogen [cytosol]. Hydrogen transport diffusion (periplasm), spontaneous (no gene).
- ATP [cytosol] + H2O [cytosol] + Potassium [periplasm] => ADP [cytosol] + H+ [periplasm] + Potassium [cytosol] + Phosphate [cytosol]. H+/K+ gastric/non-gastric P-ATPase and ABC ATPase (periplasm) (EC 3.6.3.10, 3.6.3.12), encoded by CLOINNGCF_003459885_23380 and CLOINNGCF_003459885_23385.
- H+ [periplasm] + Hypoxanthine [periplasm] => H+ [cytosol] + Hypoxanthine [cytosol]. Hypoxanthine transport in via proton symport (periplasm), encoded by CLOINNGCF_003459885_22145.
- Hypoxanthine [periplasm] <=> Hypoxanthine [cytosol]. Hypoxanthine transport (periplasm), no gene assigned.
- H+ [periplasm] + Lactose [cytosol] => H+ [cytosol] + Lactose [periplasm]. Lactose transport via proton aniport (periplasm), encoded by CLOINNGCF_003459885_07540.
- ATP [cytosol] + H2O [cytosol] + L-Leucine [periplasm] => ADP [cytosol] + H+ [cytosol] + L-Leucine [cytosol] + Phosphate [cytosol]. L-leucine transport via ABC system (periplasm), encoded by CLOINNGCF_003459885_08575 or CLOINNGCF_003459885_08580 or (CLOINNGCF_003459885_08565 and CLOINNGCF_003459885_08575) or (CLOINNGCF_003459885_08575 and CLOINNGCF_003459885_08580) or (CLOINNGCF_003459885_08565 and CLOINNGCF_003459885_08575 and CLOINNGCF_003459885_08580).
- 2(alpha-D-Mannosyl)-D-glycerate [periplasm] + Phosphoenolpyruvate [cytosol] => 2(alpha-D-Mannosyl-6-phosphate)-D-glycerate [cytosol] + Pyruvate [cytosol]. 2-O-alpha-mannosyl-D-glycerate transport via PEP:Pyr PTS (periplasm), encoded by CLOINNGCF_003459885_08670.
- Methanol [periplasm] <=> Methanol [cytosol]. Methanol reversible transport via diffusion (periplasm), spontaneous (no gene).
- H+ [periplasm] + Magnesium [periplasm] => H+ [cytosol] + Magnesium [cytosol]. Magnesium transport in via proton symport (periplasm), encoded by CLOINNGCF_003459885_23445.
- Manganese [cytosol] => Manganese [periplasm]. Manganese transport in via permease (no H+), encoded by CLOINNGCF_003459885_01000.
- D-Mannitol [periplasm] + Phosphoenolpyruvate [cytosol] => D-Mannitol 1-phosphate [cytosol] + Pyruvate [cytosol]. Mannitol transport via PEP:Pyr PTS (periplasm), encoded by CLOINNGCF_003459885_18815 or (CLOINNGCF_003459885_01100 and CLOINNGCF_003459885_06045) or (CLOINNGCF_003459885_17975 and CLOINNGCF_003459885_17980).
- H+ [periplasm] + Potassium [periplasm] + Nickel [cytosol] => H+ [cytosol] + Potassium [cytosol] + Nickel [periplasm]. Nickel transport out via antiport (periplasm), encoded by CLOINNGCF_003459885_23650.
- ATP [cytosol] + H2O [cytosol] + 1,2-dihexadecanoyl-sn-glycerol 3-phosphate [cytosol] => ADP [cytosol] + H+ [cytosol] + 1,2-dihexadecanoyl-sn-glycerol 3-phosphate [periplasm] + Phosphate [cytosol]. Phosphatidate transport via ABC system (n-C16:0, periplasm), encoded by CLOINNGCF_003459885_02720 or CLOINNGCF_003459885_12215 or CLOINNGCF_003459885_21510.
- ATP [cytosol] + H2O [cytosol] + Phosphatidylglycerol (dihexadecanoyl, n-C16:0) [cytosol] => ADP [cytosol] + H+ [cytosol] + Phosphatidylglycerol (dihexadecanoyl, n-C16:0) [periplasm] + Phosphate [cytosol]. Phosphatidylglycerol transport via ABC system (n-C16:0, periplasm), encoded by CLOINNGCF_003459885_02720 or CLOINNGCF_003459885_12215 or CLOINNGCF_003459885_21510.
- ATP [cytosol] + H2O [cytosol] + Phosphatidylglycerophosphate (dihexadecanoyl, n-C16:0) [cytosol] => ADP [cytosol] + H+ [cytosol] + Phosphatidylglycerophosphate (dihexadecanoyl, n-C16:0) [periplasm] + Phosphate [cytosol]. Phosphatidylglycerophosphate transport via ABC system (n-C16:0, periplasm), encoded by CLOINNGCF_003459885_02720 or CLOINNGCF_003459885_12215 or CLOINNGCF_003459885_21510.
- ATP [cytosol] + H2O [cytosol] + L-Prolinylglycine [periplasm] => ADP [cytosol] + H+ [cytosol] + Phosphate [cytosol] + L-Prolinylglycine [cytosol]. L-Prolinylglycine (Pro-Gly) transport via ABC system (periplasm), encoded by CLOINNGCF_003459885_11625 or CLOINNGCF_003459885_11630 or (CLOINNGCF_003459885_11625 and CLOINNGCF_003459885_11630).
- 3 Hydroxy 4Z decenic acid [periplasm] <=> 3 Hydroxy 4Z decenic acid [cytosol]. R 3 Hydroxy acid transport diffusion C101   periplasm, no gene assigned.
- 3 Hydroxydodecanoic acid [periplasm] <=> 3 Hydroxydodecanoic acid [cytosol]. R 3 Hydroxy acid transport diffusion C120   periplasm, no gene assigned.
- H+ [periplasm] + Potassium [periplasm] + Zinc [cytosol] => H+ [cytosol] + Potassium [cytosol] + Zinc [periplasm]. Zinc transport out via antiport (periplasm), encoded by CLOINNGCF_003459885_23650.
- ATP [cytosol] + Chromate [periplasm] + H2O [cytosol] => ADP [cytosol] + Chromate [cytosol] + H+ [cytosol] + Phosphate [cytosol]. Chromate transport via ABC system (periplasm), encoded by CLOINNGCF_003459885_01195 or CLOINNGCF_003459885_10880.
- Chromate [cytosol] + H+ [periplasm] => Chromate [periplasm] + H+ [cytosol]. Chromate transport out via proton antiport (cytoplasm to periplasm), encoded by CLOINNGCF_003459885_14000.
- ATP [cytosol] + L-Cysteine [cytosol] + H2O [cytosol] => ADP [cytosol] + L-Cysteine [periplasm] + H+ [cytosol] + Phosphate [cytosol]. L-cysteine export via ABC system (cytoplasm to periplasm) (EC 3.6.3.21), encoded by CLOINNGCF_003459885_02910 or (CLOINNGCF_003459885_02910 and CLOINNGCF_003459885_16890).
- ATP [cytosol] + L-Cysteine [periplasm] + H2O [cytosol] => ADP [cytosol] + L-Cysteine [cytosol] + H+ [cytosol] + Phosphate [cytosol]. L-cysteine uptake via ABC system (periplasm) (EC 3.6.3.21), encoded by CLOINNGCF_003459885_04075 or CLOINNGCF_003459885_21775.
- L-Cysteine [cytosol] => L-Cysteine [periplasm]. L-cysteine export via facilitated transport, encoded by CLOINNGCF_003459885_14990 or CLOINNGCF_003459885_15680.
- Fe2+ [periplasm] + GTP [cytosol] + H2O [cytosol] => Fe2+ [cytosol] + GDP [cytosol] + H+ [cytosol] + Phosphate [cytosol]. Iron (II) transport via ABC system (GTP) (periplasm), encoded by CLOINNGCF_003459885_03285 or CLOINNGCF_003459885_11420.
- Fe2+ [cytosol] + H+ [periplasm] + Potassium [periplasm] => Fe2+ [periplasm] + H+ [cytosol] + Potassium [cytosol]. Iron(II) transport out via antiport (periplasm), encoded by CLOINNGCF_003459885_23650.
- ATP [cytosol] + Reduced glutathione [cytosol] + H2O [cytosol] => ADP [cytosol] + Reduced glutathione [periplasm] + H+ [cytosol] + Phosphate [cytosol]. Glutathione export via ABC system (cytoplasm to periplasm), encoded by CLOINNGCF_003459885_02910 or (CLOINNGCF_003459885_02910 and CLOINNGCF_003459885_16890).
- ATP [cytosol] + Reduced glutathione [periplasm] + H2O [cytosol] => ADP [cytosol] + Reduced glutathione [cytosol] + H+ [cytosol] + Phosphate [cytosol]. Reduced glutathione via ABC system (periplasm), encoded by CLOINNGCF_003459885_08610 or CLOINNGCF_003459885_11630.
- ATP [cytosol] + H2O [cytosol] + L-Valine [periplasm] => ADP [cytosol] + H+ [cytosol] + Phosphate [cytosol] + L-Valine [cytosol]. L-valine transport via ABC system (periplasm), encoded by CLOINNGCF_003459885_08575 or CLOINNGCF_003459885_08580 or (CLOINNGCF_003459885_08565 and CLOINNGCF_003459885_08575) or (CLOINNGCF_003459885_08575 and CLOINNGCF_003459885_08580) or (CLOINNGCF_003459885_08565 and CLOINNGCF_003459885_08575 and CLOINNGCF_003459885_08580).
- H+ [periplasm] + L-Valine [cytosol] => H+ [cytosol] + L-Valine [periplasm]. L-valine transport out via proton antiport (periplasm), encoded by CLOINNGCF_003459885_06130.
- H+ [periplasm] + L-Valine [periplasm] => H+ [cytosol] + L-Valine [cytosol]. L-valine reversible transport via proton symport (periplasm), encoded by CLOINNGCF_003459885_06130.